ecoli_deFBA (YannickDuport/rdeFBA-Variability): Transport
Organism: an organism or community that the file does not name
37 reactions and 50 genes.
The model file names no subsystems; reactions are grouped by the subsystem or pathway that their identifiers have in BiGG, VMH, KEGG or MetaCyc, so a group may be only a fragment of its pathway.

reaction | equation | compartment | EC | gene rule | PMID
ATPAR | ATP [cytosol] -> ADP [cytosol] + Phosphate (inorganic) [cytosol] + 4 External H+ [extracellular] | several | - | atpA, atpB, atpC, atpD, atpE, atpF, atpG, atpH, atpI_ATPAR | -
ACUPR | External acetate [extracellular] + External H+ [extracellular] -> Acetate [cytosol] | several | - | - | -
ACUPR_rev | Acetate [cytosol] -> External acetate [extracellular] + External H+ [extracellular] | several | - | - | -
ATPAR_rev | ADP [cytosol] + Phosphate (inorganic) [cytosol] + 4 External H+ [extracellular] -> ATP [cytosol] | several | - | atpA, atpB, atpC, atpD, atpE, atpF, atpG, atpH, atpI_ATPAR | -
DCTAR | External succinate [extracellular] + External H+ [extracellular] -> Succinate [cytosol] | several | - | dctA_DCTAR | -
DCTAR_rev | Succinate [cytosol] -> External succinate [extracellular] + External H+ [extracellular] | several | - | dctA_DCTAR | -
DCUAR | External succinate [extracellular] + External H+ [extracellular] -> Succinate [cytosol] | several | - | dcuA_DCUAR | -
DCUAR_rev | Succinate [cytosol] -> External succinate [extracellular] + External H+ [extracellular] | several | - | dcuA_DCUAR | -
DCUBR | External succinate [extracellular] + External H+ [extracellular] -> Succinate [cytosol] | several | - | dcuB_DCUBR | -
DCUBR_rev | Succinate [cytosol] -> External succinate [extracellular] + External H+ [extracellular] | several | - | dcuB_DCUBR | -
ETHUPR | External ethanol [extracellular] + External H+ [extracellular] -> Ethanol [cytosol] | several | - | - | -
ETHUPR_rev | Ethanol [cytosol] -> External ethanol [extracellular] + External H+ [extracellular] | several | - | - | -
GLCUP | External glucose [extracellular] + External H+ [extracellular] -> a-D-Glucose [cytosol] | several | - | galP_GLCUP | -
LACDN | External lactate [extracellular] + External H+ [extracellular] -> D-Lactate [cytosol] | several | - | - | -
LACUP | D-Lactate [cytosol] -> External lactate [extracellular] + External H+ [extracellular] | several | - | - | -
LACYR | External Lactose [extracellular] + External H+ [extracellular] -> Lactose [cytosol] | several | - | lacY_LACYR | -
LACYR_rev | Lactose [cytosol] -> External Lactose [extracellular] + External H+ [extracellular] | several | - | lacY_LACYR | -
PIUP2R | External phosphate [extracellular] + External H+ [extracellular] -> Phosphate (inorganic) [cytosol] | several | - | pitA, pitB_PIUP2R | -
PIUP2R_rev | Phosphate (inorganic) [cytosol] -> External phosphate [extracellular] + External H+ [extracellular] | several | - | pitA, pitB_PIUP2R | -
PNTA2 | NADP+ [cytosol] + Nicotinamide adenine dinucleotide reduced [cytosol] + 2 External H+ [extracellular] -> Dihydronicotinamide adenine dinucleotide phosphate reduced [cytosol] + NAD+ [cytosol] | several | - | pntA, pntB_PNTA2 | -
PYRUPR | External pyruvate [extracellular] + External H+ [extracellular] -> Pyruvate [cytosol] | several | - | - | -
PYRUPR_rev | Pyruvate [cytosol] -> External pyruvate [extracellular] + External H+ [extracellular] | several | - | - | -
DCUC | Succinate [cytosol] -> External succinate [extracellular] + External H+ [extracellular] | several | - | dcuC_DCUC | -
CO2TXR_rev | CO2 [cytosol] -> External carbon dioxide [extracellular] | several | - | - | -
CO2TXR | External carbon dioxide [extracellular] -> CO2 [cytosol] | several | - | - | -
CYDA | Ubiquinol [cytosol] + 0.5 Oxygen [cytosol] -> Ubiquinone [cytosol] + 2 External H+ [extracellular] | several | - | cydA, cydB_CYDA | -
CYOA | Ubiquinol [cytosol] + 0.5 Oxygen [cytosol] -> Ubiquinone [cytosol] + 2.5 External H+ [extracellular] | several | - | cyoA, cyoB, cyoC, cyoD_CYOA | -
GLCPTS | External glucose [extracellular] + Phosphoenolpyruvate [cytosol] -> Glucose 6-phosphate [cytosol] + Pyruvate [cytosol] | several | - | ptsG, ptsH, ptsI, crr_GLCPTS | -
NUOA | Nicotinamide adenine dinucleotide reduced [cytosol] + Ubiquinone [cytosol] -> NAD+ [cytosol] + Ubiquinol [cytosol] + 3.5 External H+ [extracellular] | several | - | nuoA, nuoB, nuoE, nuoF, nuoG, nuoH, nuoI, nuoJ, nuoK, nuoL, nuoM, nuoN_NUOA | -
O2TXR_rev | Oxygen [cytosol] -> External Oxygen [extracellular] | several | - | - | -
O2TXR | External Oxygen [extracellular] -> Oxygen [cytosol] | several | - | - | -
RIBUPR | External ribose [extracellular] + ATP [cytosol] -> Ribose [cytosol] + ADP [cytosol] + Phosphate (inorganic) [cytosol] | several | - | rbsA, rbsB, rbsC, rbsD_RIBUPR | -
FDOH | Formate [cytosol] + Ubiquinone [cytosol] -> Ubiquinol [cytosol] + CO2 [cytosol] + 2 External H+ [extracellular] | several | - | fdoI, fdoH, fdoG_FDOH | -
FORUPR | External Formate [extracellular] -> Formate [cytosol] | several | - | focA_FORUPR | -
FORUPR_rev | Formate [cytosol] -> External Formate [extracellular] | several | - | focA_FORUPR | -
GLUPR | External glycerol [extracellular] -> Glycerol [cytosol] | several | - | glpF_GLUPR | -
GLUPR_rev | Glycerol [cytosol] -> External glycerol [extracellular] | several | - | glpF_GLUPR | -

Genes: atpA,, atpB,, atpC,, atpD,, atpE,, atpF,, atpG,, atpH,, atpI_ATPAR, cydA,, cydB_CYDA, cyoA,, cyoB,, cyoC,, cyoD_CYOA, dctA_DCTAR, dcuA_DCUAR, dcuB_DCUBR, dcuC_DCUC, fdoI,, fdoH,, fdoG_FDOH, focA_FORUPR, ptsG,, ptsH,, ptsI,, crr_GLCPTS, galP_GLCUP, glpF_GLUPR, lacY_LACYR, nuoA,, nuoB,, nuoE,, nuoF,, nuoG,, nuoH,, nuoI,, nuoJ,, nuoK,, nuoL,, nuoM,, nuoN_NUOA, pitA,, pitB_PIUP2R, pntA,, pntB_PNTA2, rbsA,, rbsB,, rbsC,, rbsD_RIBUPR